# Metabolic pathways - Crocuta crocuta (spotted hyena) (part 2 of 11)
KEGG pathway ccru01100
Organism: Crocuta crocuta (spotted hyena) (Eukaryotes > Animals > Mammals > Carnivora)
Projected from a reference pathway through KEGG orthologs, so not all of it need apply to this organism.
Only part of this genome's gene assignments is listed here.

## Lysine degradation, lysine => saccharopine => acetoacetyl-CoA (module M00032, complete in this genome)
* Alternative to steps 5-6: 2-Oxoadipate <=> Glutaryl-CoA. 2-Oxoadipate + CoA + NAD+ <=> Glutaryl-CoA + CO2 + NADH + H+ (R01933, EC 1.2.1.-). Catalysed by dihydrolipoyl dehydrogenase: DLD (144226795); 2-oxoglutarate dehydrogenase E2 component (dihydrolipoamide succinyltransferase): DLST; 2-oxoadipate dehydrogenase E1 component: DHTKD1.
(7) New starting compound: Enzyme N6-(dihydrolipoyl)lysine <=> Enzyme N6-(lipoyl)lysine. Enzyme N6-(dihydrolipoyl)lysine + NAD+ <=> Enzyme N6-(lipoyl)lysine + NADH + H+ (R07618, EC 1.8.1.4). Catalysed by dihydrolipoyl dehydrogenase: DLD.
(8) From the product of step 6: Glutaryl-CoA <=> Crotonoyl-CoA. Glutaryl-CoA + Electron-transferring flavoprotein <=> Crotonoyl-CoA + Reduced electron-transferring flavoprotein + CO2 (R02488, EC 1.3.8.6). Catalysed by glutaryl-CoA dehydrogenase: GCDH (144232808).
(9) Crotonoyl-CoA <=> (S)-3-Hydroxybutanoyl-CoA. Reaction R03026 (ECHS1, EHHADH, HADHA), as in step 26 of module M00087.
(10) (S)-3-Hydroxybutanoyl-CoA <=> Acetoacetyl-CoA. Reaction R01975 (HADH, EHHADH), as in step 27 of module M00087.

## Glycolysis (Embden-Meyerhof pathway), glucose => pyruvate (module M00001, complete in this genome)
(1) alpha-D-Glucose <=> alpha-D-Glucose 6-phosphate. ATP + alpha-D-Glucose <=> ADP + alpha-D-Glucose 6-phosphate (R01786, EC 2.7.1.1, 2.7.1.2). Catalysed by hexokinase: HK3 (144225957), HK2 (144233386), 144243456, HK1 (144243557); glucokinase: GCK (144232984).
(2) alpha-D-Glucose 6-phosphate <=> D-Fructose 6-phosphate (R13199, EC 5.3.1.9). Catalysed by glucose-6-phosphate isomerase: GPI (144223867).
(3) D-Fructose 6-phosphate <=> D-Fructose 1,6-bisphosphate. ATP + D-Fructose 6-phosphate <=> ADP + D-Fructose 1,6-bisphosphate (R00756, EC 2.7.1.11). Catalysed by 6-phosphofructokinase 1: PFKM (144222704), PFKL (144224448), PFKP (144227024).
(4) D-Fructose 1,6-bisphosphate <=> Glycerone phosphate + D-Glyceraldehyde 3-phosphate (R01068, EC 4.1.2.13). Catalysed by fructose-bisphosphate aldolase, class I: ALDOC (144219758), ALDOB (144221750), ALDOA (144228556).
(5) Glycerone phosphate <=> D-Glyceraldehyde 3-phosphate. D-Glyceraldehyde 3-phosphate <=> Glycerone phosphate (R01015, EC 5.3.1.1). Catalysed by triosephosphate isomerase (TIM): TPI1 (144227476).
(6) D-Glyceraldehyde 3-phosphate <=> 3-Phospho-D-glyceroyl phosphate. D-Glyceraldehyde 3-phosphate + Orthophosphate + NAD+ <=> 3-Phospho-D-glyceroyl phosphate + NADH + H+ (R01061, EC 1.2.1.12). Catalysed by glyceraldehyde 3-phosphate dehydrogenase (phosphorylating): GAPDH (144227497); glyceraldehyde-3-phosphate dehydrogenase (phosphorylating), spermatogenic: GAPDHS (144239638).
(7) 3-Phospho-D-glyceroyl phosphate <=> 3-Phospho-D-glycerate. ATP + 3-Phospho-D-glycerate <=> ADP + 3-Phospho-D-glyceroyl phosphate (R01512, EC 2.7.2.3). Catalysed by phosphoglycerate kinase: PGK2 (144222366), 144243564.
(8) 3-Phospho-D-glycerate <=> 2-Phospho-D-glycerate. 2-Phospho-D-glycerate <=> 3-Phospho-D-glycerate (R01518, EC 5.4.2.11). Catalysed by 2,3-bisphosphoglycerate-dependent phosphoglycerate mutase: PGAM2 (144233021), PGAM1 (144244015); bisphosphoglycerate/phosphoglycerate mutase: BPGM (144237024).
(9) 2-Phospho-D-glycerate <=> Phosphoenolpyruvate. 2-Phospho-D-glycerate <=> Phosphoenolpyruvate + H2O (R00658, EC 4.2.1.11). Catalysed by enolase 4: ENO4 (144244274).
(10) Phosphoenolpyruvate <=> Pyruvate. ATP + Pyruvate <=> ADP + Phosphoenolpyruvate (R00200, EC 2.7.1.40). Catalysed by pyruvate kinase: PKM (144216729); pyruvate kinase isozymes R/L: PKLR (144231635).

## Gluconeogenesis, oxaloacetate => fructose-6P (module M00003, complete in this genome)
(1) Oxaloacetate <=> Phosphoenolpyruvate. GTP + Oxaloacetate <=> GDP + Phosphoenolpyruvate + CO2 (R00431, EC 4.1.1.32). Catalysed by phosphoenolpyruvate carboxykinase (GTP): PCK2 (144236746), PCK1 (144243243). Alternatively: ITP + Oxaloacetate <=> IDP + Phosphoenolpyruvate + CO2 (R00726, EC 4.1.1.32). Catalysed by phosphoenolpyruvate carboxykinase (GTP): PCK2, PCK1.
(2) Phosphoenolpyruvate <=> 2-Phospho-D-glycerate. Reaction R00658 (ENO4), as in step 9 of module M00001.
(3) 2-Phospho-D-glycerate <=> 3-Phospho-D-glycerate. Reaction R01518 (PGAM2, PGAM1, BPGM), as in step 8 of module M00001.
(4) 3-Phospho-D-glycerate <=> 3-Phospho-D-glyceroyl phosphate. Reaction R01512 (PGK2, 144243564), as in step 7 of module M00001.
(5) 3-Phospho-D-glyceroyl phosphate <=> D-Glyceraldehyde 3-phosphate. Reaction R01061 (GAPDH, GAPDHS), as in step 6 of module M00001.
(6) D-Glyceraldehyde 3-phosphate <=> Glycerone phosphate. Reaction R01015 (TPI1), as in step 5 of module M00001.
(7) Glycerone phosphate + D-Glyceraldehyde 3-phosphate <=> D-Fructose 1,6-bisphosphate. Reaction R01068 (ALDOC, ALDOB, ALDOA), as in step 4 of module M00001.
(8) D-Fructose 1,6-bisphosphate <=> D-Fructose 6-phosphate. D-Fructose 1,6-bisphosphate + H2O <=> D-Fructose 6-phosphate + Orthophosphate (R00762, EC 3.1.3.11). Catalysed by fructose-1,6-bisphosphatase I: FBP1 (144219484), FBP2 (144219488).

## Leucine degradation, leucine => acetoacetate + acetyl-CoA (module M00036, complete in this genome)
(1) L-Leucine <=> 4-Methyl-2-oxopentanoate. L-Leucine + 2-Oxoglutarate <=> 4-Methyl-2-oxopentanoate + L-Glutamate (R01090, EC 2.6.1.42). Catalysed by branched-chain amino acid aminotransferase: BCAT2 (144217462), BCAT1 (144240189).
(2) 4-Methyl-2-oxopentanoate + Enzyme N6-(lipoyl)lysine => [Dihydrolipoyllysine-residue (2-methylpropanoyl)transferase] S-(3-methylbutanoyl)dihydrolipoyllysine. 4-Methyl-2-oxopentanoate + Thiamin diphosphate <=> 3-Methyl-1-hydroxybutyl-ThPP + CO2 (R07601, EC 1.2.4.4). Catalysed by 2-oxoisovalerate dehydrogenase E1 component subunit alpha: BCKDHA (144239539). Then: 3-Methyl-1-hydroxybutyl-ThPP + Enzyme N6-(lipoyl)lysine <=> [Dihydrolipoyllysine-residue (2-methylpropanoyl)transferase] S-(3-methylbutanoyl)dihydrolipoyllysine + Thiamin diphosphate (R07602, EC 1.2.4.4). Catalysed by 2-oxoisovalerate dehydrogenase E1 component subunit alpha: BCKDHA.
(3) [Dihydrolipoyllysine-residue (2-methylpropanoyl)transferase] S-(3-methylbutanoyl)dihydrolipoyllysine <=> 3-Methylbutanoyl-CoA + Enzyme N6-(dihydrolipoyl)lysine. 3-Methylbutanoyl-CoA + Enzyme N6-(dihydrolipoyl)lysine <=> CoA + [Dihydrolipoyllysine-residue (2-methylpropanoyl)transferase] S-(3-methylbutanoyl)dihydrolipoyllysine (R04097, EC 2.3.1.168). Catalysed by 2-oxoisovalerate dehydrogenase E2 component (dihydrolipoyl transacylase): DBT (144216746).
(4) Enzyme N6-(dihydrolipoyl)lysine <=> Enzyme N6-(lipoyl)lysine. Reaction R07618 (DLD), as in step 7 of module M00032.
(5) From the product of step 3: 3-Methylbutanoyl-CoA <=> 3-Methylcrotonyl-CoA. 3-Methylbutanoyl-CoA + FAD <=> 3-Methylcrotonyl-CoA + FADH2 (R04095, EC 1.3.8.7). Catalysed by acyl-CoA dehydrogenase: ACADM.
(6) 3-Methylcrotonyl-CoA <=> 3-Methylglutaconyl-CoA. Reaction R04138.
(7) 3-Methylglutaconyl-CoA <=> (S)-3-Hydroxy-3-methylglutaryl-CoA. (S)-3-Hydroxy-3-methylglutaryl-CoA <=> 3-Methylglutaconyl-CoA + H2O (R02085, EC 4.2.1.18). Catalysed by methylglutaconyl-CoA hydratase: AUH (144227733).
(8) (S)-3-Hydroxy-3-methylglutaryl-CoA <=> Acetoacetate. (S)-3-Hydroxy-3-methylglutaryl-CoA <=> Acetyl-CoA + Acetoacetate (R01360, EC 4.1.3.4). Catalysed by hydroxymethylglutaryl-CoA lyase: HMGCLL1 (144235538), HMGCL (144241124).

## Citrate cycle, first carbon oxidation, oxaloacetate => 2-oxoglutarate (module M00010, complete in this genome)
(1) Oxaloacetate + Acetyl-CoA <=> Citrate. Citrate + CoA <=> Acetyl-CoA + H2O + Oxaloacetate (R00351, EC 2.3.3.1). Catalysed by citrate synthase: CS (144226183).
(2) Citrate <=> Isocitrate. Citrate <=> cis-Aconitate + H2O (R01325, EC 4.2.1.3). Catalysed by aconitate hydratase: ACO2 (144226539), ACO1 (144229772). Then: Isocitrate <=> cis-Aconitate + H2O (R01900, EC 4.2.1.3). Catalysed by aconitate hydratase: ACO2, ACO1. Alternatively: Citrate <=> Isocitrate (R01324, EC 4.2.1.3). Catalysed by aconitate hydratase: ACO2, ACO1.
(3) Isocitrate <=> 2-Oxoglutarate. Isocitrate + NADP+ <=> Oxalosuccinate + NADPH + H+ (R01899, EC 1.1.1.42). Catalysed by isocitrate dehydrogenase: IDH1 (144237424), IDH2 (144240021). Then: Oxalosuccinate <=> 2-Oxoglutarate + CO2 (R00268, EC 1.1.1.42). Catalysed by isocitrate dehydrogenase: IDH1, IDH2. Alternatively: Isocitrate + NADP+ <=> 2-Oxoglutarate + CO2 + NADPH + H+ (R00267, EC 1.1.1.42). Catalysed by isocitrate dehydrogenase: IDH1, IDH2. Alternatively: Isocitrate + NAD+ <=> 2-Oxoglutarate + CO2 + NADH + H+ (R00709, EC 1.1.1.41). Catalysed by isocitrate dehydrogenase (NAD+): IDH3B (144233906), IDH3G (144236003), IDH3A (144240048).

## N-glycan biosynthesis, complex type (module M00075, complete in this genome)
(1) (GlcNAc)3 (Man)5 (Asn)1 <=> (GlcNAc)3 (Man)3 (Asn)1. G00013 + 2 H2O <=> G00014 + 2 alpha-D-Mannose (R05984, EC 3.2.1.114). Catalysed by alpha-mannosidase II: MAN2A1 (144225918), MAN2A2 (144240079).
(2) (GlcNAc)3 (Man)3 (Asn)1 <=> (GlcNAc)4 (Man)3 (Asn)1. UDP-N-acetyl-D-glucosamine + G00014 <=> UDP + G00015 (R05985, EC 2.4.1.143). Catalysed by alpha-1,6-mannosyl-glycoprotein beta-1,2-N-acetylglucosaminyltransferase: MGAT2 (144229277).
(3) (GlcNAc)4 (Man)3 (Asn)1 <=> (GlcNAc)5 (Man)3 (Asn)1. UDP-N-acetyl-D-glucosamine + G00015 <=> UDP + G00019 (R05986, EC 2.4.1.144). Catalysed by beta-1,4-mannosyl-glycoprotein beta-1,4-N-acetylglucosaminyltransferase: MGAT3 (144226513).
(4) From the product of step 2: (GlcNAc)4 (Man)3 (Asn)1 <=> (GlcNAc)5 (Man)3 (Asn)1. UDP-N-acetyl-D-glucosamine + G00015 <=> UDP + G00020 (R05987, EC 2.4.1.145). Catalysed by alpha-1,3-mannosylglycoprotein beta-1,4-N-acetylglucosaminyltransferase A/B: MGAT4B (144216832), MGAT4A (144219355), MGAT4D (144224854).
(5) (GlcNAc)5 (Man)3 (Asn)1 <=> (GlcNAc)6 (Man)3 (Asn)1. UDP-N-acetyl-D-glucosamine + G00020 <=> UDP + G00021 (R05991, EC 2.4.1.155). Catalysed by mannosyl alpha-1,6-glycoprotein beta-1,6-N-acetyl-glucosaminyltransferase, isozyme B: MGAT5B (144224120).
(6) (GlcNAc)6 (Man)3 (Asn)1 <=> (GlcNAc)7 (Man)3 (Asn)1. UDP-N-acetyl-D-glucosamine + G00021 <=> UDP + G00022 (R05992, EC 2.4.1.201). Catalysed by alpha-1,3-mannosylglycoprotein beta-1,4-N-acetylglucosaminyltransferase C: MGAT4C (144230528).
(7) From the product of step 2: (GlcNAc)4 (Man)3 (Asn)1 <=> Core fucose. GDP-L-fucose + G00015 <=> GDP + Core fucose (R05988, EC 2.4.1.68). Catalysed by glycoprotein 6-alpha-L-fucosyltransferase: FUT8 (144234035).
(8) Core fucose <=> (Gal)2 (GlcNAc)4 (LFuc)1 (Man)3 (Asn)1. 2 UDP-D-galactose + Core fucose <=> 2 UDP + G00017 (R05989, EC 2.4.1.38). Catalysed by beta-1,4-galactosyltransferase 1: B4GALT1 (144229781); beta-1,4-galactosyltransferase 2: B4GALT2 (144221545); beta-1,4-galactosyltransferase 3: B4GALT3 (144228257).
(9) (Gal)2 (GlcNAc)4 (LFuc)1 (Man)3 (Asn)1 <=> DS 3. Reaction R05990.

## Heparan sulfate degradation (module M00078, complete in this genome)
(1) Heparan sulfate <=> (GlcA)2 (GlcN)1 (GlcNAc)1 (LIdoA)1 (S)4. Heparan sulfate + H2O <=> Heparan sulfate + G13034 (R07811, EC 3.2.1.166, 3.2.1.-). Catalysed by heparanase: HPSE (144240455); heparanase 2: HPSE2 (144245132).
(2) (GlcA)2 (GlcN)1 (GlcNAc)1 (LIdoA)1 (S)4 <=> (GlcA)2 (GlcN)1 (GlcNAc)1 (LIdoA)1 (S)3. G13034 + H2O <=> G13035 + Sulfate (R07812, EC 3.1.6.13). Catalysed by iduronate 2-sulfatase: IDS (144234249).
(3) (GlcA)2 (GlcN)1 (GlcNAc)1 (LIdoA)1 (S)3 <=> (GlcA)2 (GlcN)1 (GlcNAc)1 (S)3. G13035 + H2O <=> G13036 + L-Iduronic acid (R07813, EC 3.2.1.76). Catalysed by L-iduronidase: IDUA (144220296).
(4) (GlcA)2 (GlcN)1 (GlcNAc)1 (S)3 <=> (GlcA)2 (GlcN)1 (GlcNAc)1 (S)2. G13036 + H2O <=> G13037 + Sulfate (R07814, EC 3.10.1.1). Catalysed by N-sulfoglucosamine sulfohydrolase: SGSH (144225213).
(5) (GlcA)2 (GlcN)1 (GlcNAc)1 (S)2 <=> (GlcA)2 (GlcNAc)2 (S)2. Acetyl-CoA + G13037 <=> CoA + G13038 (R07815, EC 2.3.1.78). Catalysed by heparan-alpha-glucosaminide N-acetyltransferase: HGSNAT (144239081).
(6) (GlcA)2 (GlcNAc)2 (S)2 <=> (GlcA)2 (GlcNAc)1 (S)2. G13038 + H2O <=> G13039 + N-Acetyl-D-glucosamine (R07816, EC 3.2.1.50). Catalysed by alpha-N-acetylglucosaminidase: NAGLU (144243968).
(7) (GlcA)2 (GlcNAc)1 (S)2 <=> (GlcA)2 (GlcNAc)1 (S)1. Reaction R07817.
(8) (GlcA)2 (GlcNAc)1 (S)1 <=> (GlcA)1 (GlcNAc)1 (S)1. G13040 + H2O <=> G09660 + D-Glucuronate (R07818, EC 3.2.1.31). Catalysed by beta-glucuronidase: GUSB (144242922).
(9) (GlcA)1 (GlcNAc)1 (S)1 <=> (GlcA)1 (GlcNAc)1. G09660 + H2O <=> G02632 + Sulfate (R07819, EC 3.1.6.14). Catalysed by N-acetylglucosamine-6-sulfatase: GNS (144240858).

## Glucuronate pathway (uronate pathway) (module M00014, complete in this genome)
(1) UDP-glucose <=> UDP-glucuronate. UDP-glucose + H2O + 2 NAD+ <=> UDP-glucuronate + 2 NADH + 2 H+ (R00286, EC 1.1.1.22). Catalysed by UDPglucose 6-dehydrogenase: UGDH (144227315).
(2) UDP-glucuronate <=> beta-D-Glucuronoside. UDP-glucuronate + ROH <=> UDP + beta-D-Glucuronoside (R01383, EC 2.4.1.17). Catalysed by glucuronosyltransferase: 144226968.
(3) beta-D-Glucuronoside <=> D-Glucuronate. H2O + beta-D-Glucuronoside <=> D-Glucuronate + Alcohol (R01478, EC 3.2.1.31). Catalysed by beta-glucuronidase: GUSB; klotho: KL (144222104).
(4) D-Glucuronate <=> L-Gulonate. L-Gulonate + NADP+ <=> D-Glucuronate + NADPH + H+ (R01481, EC 1.1.1.2). Catalysed by alcohol dehydrogenase (NADP+): AKR1A1 (144221570).
(5) L-Gulonate <=> 3-Dehydro-L-gulonate. L-Gulonate + NAD+ <=> 3-Dehydro-L-gulonate + NADH + H+ (R02640, EC 1.1.1.45). Catalysed by L-gulonate 3-dehydrogenase: CRYL1 (144216162).
(6) 3-Dehydro-L-gulonate <=> L-Xylulose. Reaction R01905.
(7) L-Xylulose <=> Xylitol. Reaction R01904.
(8) Xylitol <=> D-Xylulose. Xylitol + NAD+ <=> D-Xylulose + NADH + H+ (R01896, EC 1.1.1.14). Catalysed by L-iditol 2-dehydrogenase: SORD (144231764).
(9) D-Xylulose <=> D-Xylulose 5-phosphate. ATP + D-Xylulose <=> ADP + D-Xylulose 5-phosphate (R01639, EC 2.7.1.17). Catalysed by xylulokinase: XYLB (144239815).

## Heme biosynthesis, animals and fungi, glycine => heme (module M00868, complete in this genome)
(1) Glycine <=> 5-Aminolevulinate. Succinyl-CoA + Glycine <=> 5-Aminolevulinate + CoA + CO2 (R00830, EC 2.3.1.37). Catalysed by 5-aminolevulinate synthase: ALAS2 (144223820), ALAS1 (144231017).
(2) 5-Aminolevulinate <=> Porphobilinogen. 2 5-Aminolevulinate <=> Porphobilinogen + 2 H2O (R00036, EC 4.2.1.24). Catalysed by porphobilinogen synthase: ALAD (144236261).
(3) Porphobilinogen <=> Hydroxymethylbilane. 4 Porphobilinogen + H2O <=> Hydroxymethylbilane + 4 Ammonia (R00084, EC 2.5.1.61). Catalysed by hydroxymethylbilane synthase: HMBS (144242167).
(4) Hydroxymethylbilane <=> Uroporphyrinogen III. Hydroxymethylbilane <=> Uroporphyrinogen III + H2O (R03165, EC 4.2.1.75). Catalysed by uroporphyrinogen-III synthase: UROS (144230656).
(5) Uroporphyrinogen III <=> Coproporphyrinogen III. Uroporphyrinogen III <=> Coproporphyrinogen III + 4 CO2 (R03197, EC 4.1.1.37). Catalysed by uroporphyrinogen decarboxylase: UROD (144221560).
(6) Coproporphyrinogen III <=> Protoporphyrinogen IX. Coproporphyrinogen III + Oxygen <=> Protoporphyrinogen IX + 2 CO2 + 2 H2O (R03220, EC 1.3.3.3). Catalysed by coproporphyrinogen III oxidase: CPOX (144240526).
(7) Protoporphyrinogen IX <=> Protoporphyrin. Protoporphyrinogen IX + 3 Oxygen <=> Protoporphyrin + 3 Hydrogen peroxide (R03222, EC 1.3.3.4). Catalysed by protoporphyrinogen/coproporphyrinogen III oxidase: PPOX (144228258).
(8) Protoporphyrin <=> Heme. Reaction R00310.

## O-glycan biosynthesis, mucin type core (module M00056, complete in this genome)
(1) [Protein]-L-serine + UDP-N-acetyl-D-galactosamine <=> Tn antigen. UDP-N-acetyl-D-galactosamine + [Protein]-L-serine <=> UDP + Tn antigen (R05907, EC 2.4.1.41). Catalysed by polypeptide N-acetylgalactosaminyltransferase: GALNT13 (144234482).
(2) Tn antigen <=> Thomsen-Friedenreich antigen. UDP-D-galactose + Tn antigen <=> UDP + Thomsen-Friedenreich antigen (R05908, EC 2.4.1.122). Catalysed by glycoprotein-N-acetylgalactosamine 3-beta-galactosyltransferase: C1GALT1 (144232515).
(3) Thomsen-Friedenreich antigen <=> (Gal)1 (GalNAc)1 (GlcNAc)1 (Ser/Thr)1. UDP-N-acetyl-D-glucosamine + Thomsen-Friedenreich antigen <=> UDP + G00025 (R05912, EC 2.4.1.102). Catalysed by beta-1,3-galactosyl-O-glycosyl-glycoprotein beta-1,6-N-acetylglucosaminyltransferase: GCNT1 (144227675); N-acetylglucosaminyltransferase 3, mucin type: GCNT3 (144218854); beta-1,6-N-acetylglucosaminyltransferase 4: GCNT4 (144228114).
(4) From the product of step 1: Tn antigen <=> (GalNAc)1 (GlcNAc)1 (Ser/Thr)1. UDP-N-acetyl-D-glucosamine + Tn antigen <=> UDP + G00028 (R05909, EC 2.4.1.147). Catalysed by acetylgalactosaminyl-O-glycosyl-glycoprotein beta-1,3-N-acetylglucosaminyltransferase: B3GNT6 (144234289).
(5) (GalNAc)1 (GlcNAc)1 (Ser/Thr)1 <=> (GalNAc)1 (GlcNAc)2 (Ser/Thr)1. UDP-N-acetyl-D-glucosamine + G00028 <=> UDP + G00029 (R05915, EC 2.4.1.148). Catalysed by N-acetylglucosaminyltransferase 3, mucin type: GCNT3.
(6) From the product of step 1: Tn antigen <=> (GalNAc)1 (GlcNAc)1 (Ser/Thr)1. UDP-N-acetyl-D-glucosamine + Tn antigen <=> UDP + G00031 (R05910, EC 2.4.1.102). Catalysed by beta-1,3-galactosyl-O-glycosyl-glycoprotein beta-1,6-N-acetylglucosaminyltransferase: GCNT1.

## Citrate cycle, second carbon oxidation, 2-oxoglutarate => oxaloacetate (module M00011, complete in this genome)
(1) 2-Oxoglutarate + Enzyme N6-(lipoyl)lysine => [Dihydrolipoyllysine-residue succinyltransferase] S-succinyldihydrolipoyllysine. 2-Oxoglutarate + Thiamin diphosphate <=> 3-Carboxy-1-hydroxypropyl-ThPP + CO2 (R00621, EC 1.2.4.2). Catalysed by 2-oxoglutarate dehydrogenase E1 component: OGDHL (144216971), OGDH (144233010). Then: 3-Carboxy-1-hydroxypropyl-ThPP + Enzyme N6-(lipoyl)lysine <=> [Dihydrolipoyllysine-residue succinyltransferase] S-succinyldihydrolipoyllysine + Thiamin diphosphate (R03316, EC 1.2.4.2). Catalysed by 2-oxoglutarate dehydrogenase E1 component: OGDHL, OGDH. Alternatively: 2-Oxoglutarate + Enzyme N6-(lipoyl)lysine <=> [Dihydrolipoyllysine-residue succinyltransferase] S-succinyldihydrolipoyllysine + CO2 (R01700, EC 1.2.4.2). Catalysed by 2-oxoglutarate dehydrogenase E1 component: OGDHL, OGDH.
(2) [Dihydrolipoyllysine-residue succinyltransferase] S-succinyldihydrolipoyllysine => Succinyl-CoA + Enzyme N6-(dihydrolipoyl)lysine. Succinyl-CoA + Enzyme N6-(dihydrolipoyl)lysine <=> CoA + [Dihydrolipoyllysine-residue succinyltransferase] S-succinyldihydrolipoyllysine (R02570, EC 2.3.1.61). Catalysed by 2-oxoglutarate dehydrogenase E2 component (dihydrolipoamide succinyltransferase): DLST.
(3) Enzyme N6-(dihydrolipoyl)lysine <=> Enzyme N6-(lipoyl)lysine. Reaction R07618 (DLD), as in step 7 of module M00032.
(4) Succinyl-CoA <=> Succinate. GTP + Succinate + CoA <=> GDP + Orthophosphate + Succinyl-CoA (R00432, EC 6.2.1.4). Catalysed by succinyl-CoA synthetase alpha subunit: SUCLG1 (144221442); succinyl-CoA synthetase beta subunit: SUCLG2 (144236949), SUCLA2 (144243667). Alternatively: ITP + Succinate + CoA <=> IDP + Orthophosphate + Succinyl-CoA (R00727, EC 6.2.1.4). Catalysed by succinyl-CoA synthetase alpha subunit: SUCLG1; succinyl-CoA synthetase beta subunit: SUCLG2, SUCLA2.
(5) Succinate <=> Fumarate. Quinone + Succinate <=> Hydroquinone + Fumarate (R02164, EC 1.3.5.1). Catalysed by succinate dehydrogenase (ubiquinone) iron-sulfur subunit: SDHB (144241319); succinate dehydrogenase (ubiquinone) cytochrome b560 subunit: SDHC (144228252); succinate dehydrogenase (ubiquinone) membrane anchor subunit: 144243713, SDHD (144245144).
(6) Fumarate <=> (S)-Malate. (S)-Malate <=> Fumarate + H2O (R01082, EC 4.2.1.2). Catalysed by fumarate hydratase, class II: FH (144229715).
(7) (S)-Malate <=> Oxaloacetate. (S)-Malate + NAD+ <=> Oxaloacetate + NADH + H+ (R00342, EC 1.1.1.37). Catalysed by malate dehydrogenase: MDH1 (144233479); malate dehydrogenase: MDH2 (144242799).

## CMP-Neu5Ac/Neu5Gc biosynthesis, animals, UDP-GlcNAc => CMP-Neu5Ac => CMP-Neu5Gc (module M00955, complete in this genome)
(1) UDP-N-acetyl-alpha-D-glucosamine <=> N-Acetyl-D-mannosamine. UDP-N-acetyl-alpha-D-glucosamine + H2O <=> N-Acetyl-D-mannosamine + UDP (R00414, EC 3.2.1.183). Catalysed by bifunctional UDP-N-acetylglucosamine 2-epimerase / N-acetylmannosamine kinase: GNE (144225051).
(2) N-Acetyl-D-mannosamine <=> N-Acetyl-D-mannosamine 6-phosphate. ATP + N-Acetyl-D-mannosamine <=> ADP + N-Acetyl-D-mannosamine 6-phosphate (R02705, EC 2.7.1.60). Catalysed by bifunctional UDP-N-acetylglucosamine 2-epimerase / N-acetylmannosamine kinase: GNE.
(3) N-Acetyl-D-mannosamine 6-phosphate <=> N-Acetylneuraminate 9-phosphate. N-Acetylneuraminate 9-phosphate + Orthophosphate <=> N-Acetyl-D-mannosamine 6-phosphate + Phosphoenolpyruvate + H2O (R04435, EC 2.5.1.56, 2.5.1.57). Catalysed by sialic acid synthase: NANS (144225025).
(4) N-Acetylneuraminate 9-phosphate <=> N-Acetylneuraminate. N-Acetylneuraminate 9-phosphate + H2O <=> N-Acetylneuraminate + Orthophosphate (R01805, EC 3.1.3.29). Catalysed by N-acylneuraminate-9-phosphatase: NANP (144243808).
(5) N-Acetylneuraminate <=> CMP-N-acetylneuraminate. CTP + N-Acetylneuraminate <=> Diphosphate + CMP-N-acetylneuraminate (R01117, EC 2.7.7.43). Catalysed by N-acylneuraminate/3-deoxy-D-glycero-D-galacto-nononate cytidylyltransferase: CMAS (144240217).
(6) CMP-N-acetylneuraminate <=> CMP-N-glycoloylneuraminate. CMP-N-acetylneuraminate + 2 Ferrocytochrome b5 + Oxygen + 2 H+ <=> CMP-N-glycoloylneuraminate + 2 Ferricytochrome b5 + H2O (R01115, EC 1.14.18.2). Catalysed by CMP-N-acetylneuraminate monooxygenase: 144235946.

## Urea cycle (module M00029, complete in this genome)
(1) Ammonia <=> Carbamoyl phosphate. 2 ATP + Ammonia + CO2 + H2O <=> 2 ADP + Orthophosphate + Carbamoyl phosphate (R00149, EC 6.3.4.16). Catalysed by carbamoyl-phosphate synthase (ammonia): CPS1 (144237311).
(2) Carbamoyl phosphate + L-Ornithine <=> L-Citrulline. Carbamoyl phosphate + L-Ornithine <=> Orthophosphate + L-Citrulline (R01398, EC 2.1.3.3). Catalysed by ornithine carbamoyltransferase: OTC (144232431).
(3) L-Citrulline + L-Aspartate <=> N-(L-Arginino)succinate. ATP + L-Citrulline + L-Aspartate <=> AMP + Diphosphate + N-(L-Arginino)succinate (R01954, EC 6.3.4.5). Catalysed by argininosuccinate synthase: ASS1 (144234969).
(4) N-(L-Arginino)succinate <=> L-Arginine + Fumarate. N-(L-Arginino)succinate <=> Fumarate + L-Arginine (R01086, EC 4.3.2.1). Catalysed by argininosuccinate lyase: ASL (144242928).
(5) L-Arginine <=> L-Ornithine + Urea. L-Arginine + H2O <=> L-Ornithine + Urea (R00551, EC 3.5.3.1). Catalysed by arginase: ARG2 (144234021), ARG1 (144241482).

## Ubiquinone biosynthesis, eukaryotes, 4-hydroxybenzoate + polyprenyl-PP => ubiquinone (module M00128, complete in this genome)
(1) 4-Hydroxybenzoate + all-trans-Polyprenyl diphosphate <=> 4-Hydroxy-3-polyprenylbenzoate. all-trans-Polyprenyl diphosphate + 4-Hydroxybenzoate <=> 4-Hydroxy-3-polyprenylbenzoate + Diphosphate (R05000, EC 2.5.1.39). Catalysed by 4-hydroxybenzoate polyprenyltransferase: COQ2 (144240433).
(2) 4-Hydroxy-3-polyprenylbenzoate <=> 3,4-Dihydroxy-5-polyprenylbenzoate. Reaction R08770.
(3) 3,4-Dihydroxy-5-polyprenylbenzoate <=> 3-Methoxy-4-hydroxy-5-polyprenylbenzoate. 3,4-Dihydroxy-5-polyprenylbenzoate + S-Adenosyl-L-methionine <=> 3-Methoxy-4-hydroxy-5-polyprenylbenzoate + S-Adenosyl-L-homocysteine (R08771, EC 2.1.1.114). Catalysed by polyprenyldihydroxybenzoate methyltransferase / 3-demethylubiquinol 3-O-methyltransferase: COQ3 (144232056).
(4) 3-Methoxy-4-hydroxy-5-polyprenylbenzoate <=> 2-Polyprenyl-6-methoxyphenol. 3-Methoxy-4-hydroxy-5-polyprenylbenzoate <=> 2-Polyprenyl-6-methoxyphenol + CO2 (R08772, EC 4.1.1.130). Catalysed by 4-hydroxy-3-methoxy-5-polyprenylbenzoate decarboxylase: COQ4 (144234937).
(5) 2-Polyprenyl-6-methoxyphenol <=> 2-Methoxy-6-all-trans-polyprenyl-1,4-benzoquinol. Reaction R13426.
(6) 2-Methoxy-6-all-trans-polyprenyl-1,4-benzoquinol <=> 5-Methoxy-2-methyl-3-(all-trans-polyprenyl)benzene-1,4-diol. Reaction R09737.
(7) 5-Methoxy-2-methyl-3-(all-trans-polyprenyl)benzene-1,4-diol => 2-Polyprenyl-3-methyl-6-methoxy-1,4-benzoquinone. Reaction R13456.
(8) 2-Polyprenyl-3-methyl-6-methoxy-1,4-benzoquinone <=> 2-Polyprenyl-3-methyl-5-hydroxy-6-methoxy-1,4-benzoquinone. 2-Polyprenyl-3-methyl-6-methoxy-1,4-benzoquinone + NADH + Oxygen <=> 2-Polyprenyl-3-methyl-5-hydroxy-6-methoxy-1,4-benzoquinone + NAD+ + H2O (R13408, EC 1.14.13.253). Catalysed by 3-demethoxyubiquinone 3-hydroxylase (NADH): COQ7 (144239257).
(9) 2-Polyprenyl-3-methyl-5-hydroxy-6-methoxy-1,4-benzoquinone <=> Ubiquinone. 2-Polyprenyl-3-methyl-5-hydroxy-6-methoxy-1,4-benzoquinone + S-Adenosyl-L-methionine <=> Ubiquinone + S-Adenosyl-L-homocysteine (R08781, EC 2.1.1.64). Catalysed by polyprenyldihydroxybenzoate methyltransferase / 3-demethylubiquinol 3-O-methyltransferase: COQ3.

## Tryptophan metabolism, tryptophan => kynurenine => 2-aminomuconate (module M00038, complete in this genome)
(1) L-Tryptophan <=> L-Formylkynurenine. L-Tryptophan + Oxygen <=> L-Formylkynurenine (R00678, EC 1.13.11.52). Catalysed by indoleamine 2,3-dioxygenase: IDO2 (144239096), IDO1 (144239107).
(2) L-Formylkynurenine <=> L-Kynurenine. Reaction R01959.
(3) L-Kynurenine <=> 3-Hydroxy-L-kynurenine. Reaction R01960.
(4) 3-Hydroxy-L-kynurenine <=> 3-Hydroxyanthranilate. 3-Hydroxy-L-kynurenine + H2O <=> 3-Hydroxyanthranilate + L-Alanine (R02668, EC 3.7.1.3). Catalysed by kynureninase: KYNU (144234505).
(5) 3-Hydroxyanthranilate <=> 2-Amino-3-carboxymuconate semialdehyde. 3-Hydroxyanthranilate + Oxygen <=> 2-Amino-3-carboxymuconate semialdehyde (R02665, EC 1.13.11.6). Catalysed by 3-hydroxyanthranilate 3,4-dioxygenase: HAAO (144219262).
(6) 2-Amino-3-carboxymuconate semialdehyde <=> 2-Aminomuconate semialdehyde. 2-Amino-3-carboxymuconate semialdehyde <=> 2-Aminomuconate semialdehyde + CO2 (R04323, EC 4.1.1.45). Catalysed by aminocarboxymuconate-semialdehyde decarboxylase: ACMSD (144218053).
(7) 2-Aminomuconate semialdehyde <=> 2-Aminomuconate. 2-Aminomuconate semialdehyde + NAD+ + H2O <=> 2-Aminomuconate + H+ + NADH (R03889, EC 1.2.1.32). Catalysed by aminomuconate-semialdehyde dehydrogenase: ALDH8A1 (144241481).

## Catecholamine biosynthesis, tyrosine => dopamine => noradrenaline => adrenaline (module M00042, complete in this genome)
(1) L-Tyrosine <=> 3,4-Dihydroxy-L-phenylalanine. L-Tyrosine + Oxygen <=> 3,4-Dihydroxy-L-phenylalanine + H2O (R00731, EC 1.14.18.1). Catalysed by tyrosinase: TYR (144230701). Alternatively: Tetrahydrobiopterin + L-Tyrosine + Oxygen <=> 3,4-Dihydroxy-L-phenylalanine + Dihydrobiopterin + H2O (R01815, EC 1.14.16.2). Catalysed by tyrosine 3-monooxygenase: TH (144224710).
(2) 3,4-Dihydroxy-L-phenylalanine <=> Dopamine. 3,4-Dihydroxy-L-phenylalanine <=> Dopamine + CO2 (R02080, EC 4.1.1.28). Catalysed by aromatic-L-amino-acid/L-tryptophan decarboxylase: DDC (144245784).
(3) Dopamine <=> L-Noradrenaline. Dopamine + 2 Ascorbate + Oxygen <=> L-Noradrenaline + 2 Monodehydroascorbate + H2O (R02535, EC 1.14.17.1). Catalysed by dopamine beta-monooxygenase: DBH (144240336).
(4) L-Noradrenaline <=> L-Adrenaline. S-Adenosyl-L-methionine + L-Noradrenaline <=> S-Adenosyl-L-homocysteine + L-Adrenaline (R02533, EC 2.1.1.28). Catalysed by phenylethanolamine N-methyltransferase: PNMT (144243984).

## Pentose phosphate pathway, oxidative phase, glucose-6P => ribulose-5P (module M00006, complete in this genome)
(1) beta-D-Glucose 6-phosphate <=> D-Glucono-1,5-lactone 6-phosphate. beta-D-Glucose 6-phosphate + NADP+ <=> D-Glucono-1,5-lactone 6-phosphate + NADPH + H+ (R02736, EC 1.1.1.363, 1.1.1.49). Catalysed by glucose-6-phosphate 1-dehydrogenase: G6PD (144229649); hexose-6-phosphate dehydrogenase: H6PD (144231402). Alternatively: beta-D-Glucose 6-phosphate + NAD+ <=> D-Glucono-1,5-lactone 6-phosphate + NADH + H+ (R10907, EC 1.1.1.363). Catalysed by glucose-6-phosphate 1-dehydrogenase: G6PD.
(2) D-Glucono-1,5-lactone 6-phosphate <=> 6-Phospho-D-gluconate. D-Glucono-1,5-lactone 6-phosphate + H2O <=> 6-Phospho-D-gluconate (R02035, EC 3.1.1.31). Catalysed by 6-phosphogluconolactonase: PGLS (144242151); hexose-6-phosphate dehydrogenase: H6PD.
(3) 6-Phospho-D-gluconate <=> D-Ribulose 5-phosphate. 6-Phospho-D-gluconate + NADP+ <=> D-Ribulose 5-phosphate + CO2 + NADPH + H+ (R01528, EC 1.1.1.44). Catalysed by 6-phosphogluconate dehydrogenase: PGD (144231391). Alternatively: 6-Phospho-D-gluconate + NAD+ <=> D-Ribulose 5-phosphate + CO2 + NADH + H+ (R10221, EC 1.1.1.343). Catalysed by 6-phosphogluconate dehydrogenase: PGD.

## Sphingosine biosynthesis (module M00099, complete in this genome)
(1) Palmitoyl-CoA <=> 3-Dehydrosphinganine. Palmitoyl-CoA + L-Serine <=> 3-Dehydrosphinganine + CoA + CO2 (R01281, EC 2.3.1.50). Catalysed by serine palmitoyltransferase: SPTLC2 (144220428), SPTLC1 (144227731), SPTLC3 (144242568).
(2) 3-Dehydrosphinganine <=> Sphinganine. Sphinganine + NADP+ <=> 3-Dehydrosphinganine + NADPH + H+ (R02978, EC 1.1.1.102). Catalysed by 3-dehydrosphinganine reductase: KDSR (144242582).
(3) Sphinganine <=> Dihydroceramide. Acyl-CoA + Sphinganine <=> CoA + Dihydroceramide (R06517, EC 2.3.1.297, 2.3.1.298, 2.3.1.299). Catalysed by sphingoid base N-stearoyltransferase: CERS1 (144242363); very-long-chain ceramide synthase: CERS4 (144216334), CERS2 (144238697); very-long-chain ceramide synthase / ultra-long-chain ceramide synthase: CERS3 (144230156).
(4) Dihydroceramide <=> N-Acylsphingosine. Dihydroceramide + 2 Ferrocytochrome b5 + Oxygen + 2 H+ <=> N-Acylsphingosine + 2 Ferricytochrome b5 + 2 H2O (R06519, EC 1.14.19.17). Catalysed by sphingolipid 4-desaturase/C4-monooxygenase: DEGS1 (144244537), DEGS2 (144245582).
(5) N-Acylsphingosine <=> Sphingosine. N-Acylsphingosine + H2O <=> Fatty acid + Sphingosine (R01494, EC 3.5.1.23). Catalysed by alkaline ceramidase: ACER2 (144232272), ACER1 (144242555); acid ceramidase: ASAH1 (144238615); neutral ceramidase: ASAH2 (144224294).

## N-glycan precursor trimming (module M00073, complete in this genome)
(1) (Glc)3 (GlcNAc)2 (Man)9 (Asn)1 <=> (Glc)2 (GlcNAc)2 (Man)9 (Asn)1. H2O + G00009 <=> beta-D-Glucose + G00171 (R05979, EC 3.2.1.106). Catalysed by mannosyl-oligosaccharide glucosidase: MOGS (144233400).
(2) (Glc)2 (GlcNAc)2 (Man)9 (Asn)1 <=> (Glc)1 (GlcNAc)2 (Man)9 (Asn)1. H2O + G00171 <=> D-Glucose + G00010 (R05980, EC 3.2.1.207). Catalysed by mannosyl-oligosaccharide alpha-1,3-glucosidase: GANAB (144227880).
(3) (Glc)1 (GlcNAc)2 (Man)9 (Asn)1 <=> (GlcNAc)2 (Man)9 (Asn)1. H2O + G00010 <=> D-Glucose + G00011 (R05981, EC 3.2.1.207). Catalysed by mannosyl-oligosaccharide alpha-1,3-glucosidase: GANAB.
(4) (GlcNAc)2 (Man)9 (Asn)1 <=> (GlcNAc)2 (Man)8 (Asn)1. H2O + G00011 <=> D-Mannose + G10694 (R06722, EC 3.2.1.209). Catalysed by endoplasmic reticulum Man9GlcNAc2 1,2-alpha-mannosidase: MAN1B1 (144230755).
(5) (GlcNAc)2 (Man)8 (Asn)1 <=> (GlcNAc)2 (Man)5 (Asn)1. G10694 + 3 H2O <=> G00012 + 3 D-Mannose (R12479, EC 3.2.1.113). Catalysed by mannosyl-oligosaccharide alpha-1,2-mannosidase: MAN1A1 (144233255), MAN1A2 (144234151), MAN1C1 (144241246).

## NAD biosynthesis, tryptophan => quinolinate => NAD (module M00912, complete in this genome)
(1) L-Tryptophan <=> L-Formylkynurenine. Reaction R00678 (IDO2, IDO1), as in step 1 of module M00038.
(2) L-Formylkynurenine <=> L-Kynurenine. Reaction R01959.
(3) L-Kynurenine <=> 3-Hydroxy-L-kynurenine. Reaction R01960.
(4) 3-Hydroxy-L-kynurenine <=> 3-Hydroxyanthranilate. Reaction R02668 (KYNU), as in step 4 of module M00038.
(5) 3-Hydroxyanthranilate <=> 2-Amino-3-carboxymuconate semialdehyde. Reaction R02665 (HAAO), as in step 5 of module M00038.
(6) 2-Amino-3-carboxymuconate semialdehyde <=> Quinolinate. Quinolinate + H2O <=> 2-Amino-3-carboxymuconate semialdehyde (R04293). Non-enzymatic.
(7) Quinolinate <=> Nicotinate D-ribonucleotide. Reaction R03348.
(8) Nicotinate D-ribonucleotide <=> Deamino-NAD+. ATP + Nicotinate D-ribonucleotide <=> Diphosphate + Deamino-NAD+ (R03005, EC 2.7.7.1, 2.7.7.18). Catalysed by nicotinamide mononucleotide adenylyltransferase: NMNAT3 (144225488), NMNAT2 (144230888), NMNAT1 (144231395).
(9) Deamino-NAD+ <=> NAD+. ATP + Deamino-NAD+ + L-Glutamine + H2O <=> AMP + Diphosphate + NAD+ + L-Glutamate (R00257, EC 6.3.5.1). Catalysed by NAD+ synthase (glutamine-hydrolysing): NADSYN1 (144226011).

## Thyroid hormone biosynthesis, tyrosine => triiodothyronine/thyroxine (module M00043, complete in this genome)
(1) L-Tyrosine <=> 3-Iodo-L-tyrosine. Hydroiodic acid + 3-Iodo-L-tyrosine <=> Iodine + L-Tyrosine (R03539, EC 1.11.1.8). Catalysed by thyroid peroxidase: TPO (144226765).
(2) 3-Iodo-L-tyrosine <=> 3,5-Diiodo-L-tyrosine. Hydroiodic acid + 3,5-Diiodo-L-tyrosine <=> 3-Iodo-L-tyrosine + Iodine (R03973, EC 1.11.1.8). Catalysed by thyroid peroxidase: TPO.
(3) 3,5-Diiodo-L-tyrosine <=> Triiodothyronine. 3-Iodo-L-tyrosine + 3,5-Diiodo-L-tyrosine + Hydrogen peroxide <=> Triiodothyronine + Dehydroalanine + 2 H2O (R03953, EC 1.11.1.8). Catalysed by thyroid peroxidase: TPO.
(4) From the product of step 2: 3,5-Diiodo-L-tyrosine <=> Thyroxine. 2 3,5-Diiodo-L-tyrosine + Hydrogen peroxide <=> Thyroxine + Dehydroalanine + 2 H2O (R03208, EC 1.11.1.8). Catalysed by thyroid peroxidase: TPO.
